One subsystem of 1170318.3 (emmamglass/PATHGENN), a genome-scale metabolic model of Cutibacterium avidum 44067: 5 reactions and 6 genes.
The model file names no subsystems; reactions are grouped by the subsystem or pathway that their identifiers have in BiGG, VMH, KEGG or MetaCyc, so a group may be only a fragment of its pathway.
Gene identifiers with a prefix, such as pra:PALO_02270, appear to be sequence matches in KEGG and can belong to other species.

- NADP + Isocitrate => NADPH + CO2 + 2-Oxoglutarate in the cytosol. Isocitrate Dehydrogenase (Nadp+) (EC 1.1.1.42), encoded by pra:PALO_02270.
- R-S-Cysteinylglycine + H2O <=> Glycine + R-S-Alanine in the cytosol. Cytosol Aminopeptidase (EC 3.4.11.1, 3.4.11.2, 3.4.11.23), encoded by pra:PALO_01125 or pra:PALO_07340 or pra:PALO_03040.
- Cys-Gly + H2O <=> L-Cysteine + Glycine in the cytosol. L-cysteinylglycine dipeptidase (EC 3.4.11.1, 3.4.11.2, 3.4.11.23), encoded by pra:PALO_01125 or pra:PALO_07340 or pra:PALO_03040.
- Cadaverine + S-Adenosylmethioninamine <=> Aminopropylcadaverine + H+ + 5-Methylthioadenosine in the cytosol. S-adenosylmethioninamine:cadaverine 3-aminopropyltransferase (EC 2.5.1.16), encoded by pus:CKA81_16760.
- Oxidized glutathione + NADPH + H+ <=> NADP + 2 GSH in the cytosol. Glutathione Reductase (Nadph) (EC 1.6.4.2, 1.8.1.7), encoded by llm:llmg_2331.

Genes: pra:PALO_02270, pra:PALO_01125, pra:PALO_07340, pra:PALO_03040, pus:CKA81_16760, llm:llmg_2331

Subsystem: Glutathione metabolism